ecHuman-integrated (HanhanXioyoge/ECOMAP): Reactions with no subsystem (part 19 of 108)
Organism: Homo sapiens
26638 reactions and 2328 genes.

4264. Formation of Tauroursodeoxycholate
   taurine + Ursodeoxycholyl Coenzyme A => CoA + tauroursodeoxycholate  (cytosol)
   Genes: BAAT

4265. Tauroursodeoxycholic acid sulfotransferase, EC 2.8.2.14
   PAPS + tauroursodeoxycholate => H+ + PAP + Tauroursodeoxycholic acid 3-sulfate  (cytosol)
   Genes: SULT2A1

4266. Formation of Glycoursodeoxycholate
   glycine + Ursodeoxycholyl Coenzyme A => CoA + glycoursodeoxycholate  (cytosol)
   Genes: BAAT

4267. Glycoursodeoxycholic acid sulfotransferase, EC 2.8.2.14
   glycoursodeoxycholate + PAPS => H+ + PAP + Glycoursodeoxycholic acid 3-sulfate  (cytosol)
   Genes: SULT2A1

4268. Ursodeoxycholic acid sulfotransferase, EC 2.8.2.14
   PAPS + ursodeoxycholate => H+ + PAP + Ursodeoxycholic acid 3-sulfate  (cytosol)
   Genes: SULT2A1

4269. MAR10130
   taurine + ursodeoxycholoyl-CoA => CoA + tauroursodeoxycholate  (cytosol)

4270. MAR10131
   glycine + ursodeoxycholoyl-CoA => CoA + glycoursodeoxycholate  (cytosol)

4271. 3-dehydro-chenodehydroxycholic acid formation, EC 1.14.13.97
   chenodiol + H+ + NADPH + O2 => 2 H2O + NADP+ + 3-Dehydrochenodeoxychollyc acid; 7oxo-3alpha-hydroxy-5beta-cholan-24-oic acid  (cytosol)
   Genes: CYP3A4

4272. UDP-Glucuronosyltransferase (UGT) cytosolic (chenodeoxycholic acid), EC 2.4.1.17
   chenodiol + UDP-glucuronate => UDP + Chenodeoxycholic acid-24glucuronide, CDCA-24G  (cytosol)
   Genes: UGT2A3

4273. UDP-Glucuronosyltransferase (UGT) cytosolic (chenodeoxycholic acid), EC 2.4.1.17
   chenodiol + UDP-glucuronate => UDP + Chenodeoxycholic acid-24glucuronide, CDCA-24G  (cytosol)
   Genes: UGT2A1

4274. UDP-Glucuronosyltransferase (UGT) cytosolic (chenodeoxycholic acid), EC 2.4.1.17
   chenodiol + UDP-glucuronate => UDP + Chenodeoxycholic acid-24glucuronide, CDCA-24G  (cytosol)
   Genes: UGT1A3

4275. UDP-Glucuronosyltransferase (UGT) cytosolic (chenodeoxycholic acid), EC 2.4.1.17
   chenodiol + UDP-glucuronate => UDP + Chenodeoxycholic acid-3glucuronide, CDCA-3G  (cytosol)
   Genes: UGT2A3

4276. UDP-Glucuronosyltransferase (UGT) cytosolic (chenodeoxycholic acid), EC 2.4.1.17
   chenodiol + UDP-glucuronate => UDP + Chenodeoxycholic acid-3glucuronide, CDCA-3G  (cytosol)
   Genes: UGT2B7

4277. UDP-Glucuronosyltransferase (UGT) cytosolic (chenodeoxycholic acid), EC 2.4.1.17
   chenodiol + UDP-glucuronate => UDP + Chenodeoxycholic acid-3glucuronide, CDCA-3G  (cytosol)
   Genes: UGT2A1

4278. Chenodeoxycholic acid 6alpha-hydroxylase, EC 1.14.13.97
   chenodiol + H+ + NADPH + O2 => H2O + NADP+ + Hyocholic acid; gamma-Muricholate  (cytosol)
   Genes: CYP3A4

4279. UDP-Glucuronosyltransferase (UGT) cytosolic (hyocholic acid), EC 2.4.1.17
   UDP-glucuronate + Hyocholic acid; gamma-Muricholate => UDP + Hyocholic acid-24glucuronide, HCA-24G  (cytosol)
   Genes: UGT2A3

4280. UDP-Glucuronosyltransferase (UGT) cytosolic (hyocholic acid), EC 2.4.1.17
   UDP-glucuronate + Hyocholic acid; gamma-Muricholate => UDP + Hyocholic acid-24glucuronide, HCA-24G  (cytosol)
   Genes: UGT2B7

4281. UDP-Glucuronosyltransferase (UGT) cytosolic (hyocholic acid), EC 2.4.1.17
   UDP-glucuronate + Hyocholic acid; gamma-Muricholate => UDP + Hyocholic acid-24glucuronide, HCA-24G  (cytosol)
   Genes: UGT2A1

4282. UDP-Glucuronosyltransferase (UGT) cytosolic (hyocholic acid), EC 2.4.1.17
   UDP-glucuronate + Hyocholic acid; gamma-Muricholate => UDP + Hyocholic acid-6glucuronide, HCA-6G  (cytosol)
   Genes: UGT2B4

4283. UDP-Glucuronosyltransferase (UGT) cytosolic (hyocholic acid), EC 2.4.1.17
   UDP-glucuronate + Hyocholic acid; gamma-Muricholate => UDP + Hyocholic acid-6glucuronide, HCA-6G  (cytosol)
   Genes: UGT2B7

4284. chenodeoxycholoyl-CoA hydrolase, EC 3.1.2.2
   chenodeoxycholoyl-CoA + H2O => chenodiol + CoA + H+  (cytosol)
   Genes: BAAT

4285. chenodeoxycholoyl-CoA hydrolase, EC 3.1.2.2
   chenodeoxycholoyl-CoA + H2O => chenodiol + CoA + H+  (cytosol)
   Genes: ACOT4

4286. chenodeoxycholoyl-CoA hydrolase, EC 3.1.2.2
   chenodeoxycholoyl-CoA + H2O => chenodiol + CoA + H+  (cytosol)
   Genes: ACOT1

4287. chenodeoxycholoyl-CoA hydrolase, EC 3.1.2.2
   chenodeoxycholoyl-CoA + H2O => chenodiol + CoA + H+  (cytosol)
   Genes: ACOT6

4288. 3alpha,7alpha-dihydroxy-5beta-cholanoyl-CoA:glycine N-choloyltransferase, EC 2.3.1.65
   chenodeoxycholoyl-CoA + glycine => CoA + glycochenodeoxycholate  (cytosol)
   Genes: BAAT

4289. Glycochenodeoxycholic acid sulfotransferase, EC 2.8.2.14
   glycochenodeoxycholate + PAPS => H+ + PAP + Glycochenodeoxycholic acid 3-sulfate  (cytosol)
   Genes: SULT2A1

4290. 3alpha,7alpha-dihydroxy-5beta-cholanoyl-CoA:taurine N-choloyltransferase, EC 2.3.1.65
   chenodeoxycholoyl-CoA + taurine => CoA + taurochenodeoxycholate  (cytosol)
   Genes: BAAT

4291. Taurochenodeoxycholic acid 6alpha-hydroxylase, EC 1.14.13.97
   NADPH + O2 + taurochenodeoxycholate => H2O + NADP+ + Taurohyocholic acid; N-(3alpha,6alpha,7alpha-Trihydroxy-5beta-cholan-24-oyl)taurine  (cytosol)
   Genes: CYP3A4

4292. Taurochenodeoxycholic acid sulfotransferase, EC 2.8.2.14
   PAPS + taurochenodeoxycholate => H+ + PAP + Taurochenodeoxycholic acid 3-sulfate  (cytosol)
   Genes: SULT2A1

4293. (reversible), EC 3.1.6.2
   androsterone + H+ + sulfate => androsterone sulfate + H2O  (cytosol)
   Genes: STS

4294. MAR02020, EC 3.1.6.2
   androsterone sulfate + H2O => androsterone + H+ + sulfate  (cytosol)
   Genes: STS

4295. MAR02025, EC 3.1.6.2
   5-alpha-dihydrotestosterone + H+ + sulfate => 5alpha-dihydrotestosterone-sulfate + H2O  (cytosol)
   Genes: STS

4296. (reversible), EC 3.1.6.2
   5alpha-dihydrotestosterone-sulfate + H2O => 5-alpha-dihydrotestosterone + H+ + sulfate  (cytosol)
   Genes: STS

4297. 3beta-Hydroxysteroid:NADP+ oxidoreductase, EC 1.1.1.50
   5-alpha-dihydrotestosterone + H+ + NADPH => 5alpha-androstane-3alpha,17beta-diol + NADP+  (cytosol)
   Genes: AKR1C4

4298. 3beta-Hydroxysteroid:NADP+ oxidoreductase (reversible), EC 1.1.1.50
   5alpha-androstane-3alpha,17beta-diol + NADP+ => 5-alpha-dihydrotestosterone + H+ + NADPH  (cytosol)
   Genes: AKR1C4

4299. MAR02022_EXP_1, EC 1.1.1.145
   5-alpha-dihydrotestosterone + NADH => androstenediol + H+ + NAD+  (cytosol)
   Genes: HSD3B1

4300. (reversible), EC 1.1.1.145
   androstenediol + H+ + NAD+ => 5-alpha-dihydrotestosterone + NADH  (cytosol)
   Genes: HSD3B1

4301. MAR02022_EXP_2, EC 1.1.1.145
   5-alpha-dihydrotestosterone + NADH => androstenediol + H+ + NAD+  (cytosol)
   Genes: HSD3B2

4302. (reversible), EC 1.1.1.145
   androstenediol + H+ + NAD+ => 5-alpha-dihydrotestosterone + NADH  (cytosol)
   Genes: HSD3B2

4303. MAR07974, EC 2.8.2.14
   5-alpha-dihydrotestosterone + PAPS => 5alpha-dihydrotestosterone-sulfate + H+ + PAP  (cytosol)
   Genes: SULT2A1

4304. ATP:sulfate adenylyltransferase, EC 2.7.7.4
   ATP + H+ + sulfate => adenylyl sulfate + PPi  (cytosol)
   Genes: PAPSS1

4305. ATP:adenylylsulfate 3'-phosphotransferase, EC 2.7.1.25
   adenylyl sulfate + ATP => ADP + H+ + PAPS  (cytosol)
   Genes: PAPSS1

4306. 3'-Phosphoadenylylsulfate:taurolithocholate sulfotransferase, EC 2.8.2.14
   PAPS + taurolithocholate => H+ + PAP + sulfotaurolithocholate  (cytosol)
   Genes: SULT2A1

4307. MAR01846, EC 2.8.2.14
   glycolithocholate + PAPS => H+ + PAP + sulfoglycolithocholate  (cytosol)
   Genes: SULT2A1

4308. MAR01847, EC 3.1.6.2
   H2O + sulfoglycolithocholate => glycolithocholate + H+ + sulfate  (cytosol)
   Genes: STS

4309. ATP:sulfate adenylyltransferase, EC 2.7.7.4
   ATP + H+ + sulfate => adenylyl sulfate + PPi  (cytosol)
   Genes: PAPSS2

4310. ATP:adenylylsulfate 3'-phosphotransferase, EC 2.7.1.25
   adenylyl sulfate + ATP => ADP + H+ + PAPS  (cytosol)
   Genes: PAPSS2

4311. 3'-phosphoadenylyl-sulfate:cholesterol sulfotransferase, EC 2.8.2.2
   cholesterol + PAPS => cholesterol-sulfate + H+ + PAP  (cytosol)
   Genes: SULT2B1

4312. Cholesterol-sulfate sulfohydrolase, EC 3.1.6.2
   cholesterol-sulfate + H2O => cholesterol + H+ + sulfate  (cytosol)
   Genes: STS

4313. cholesterol,NADPH-hemoprotein reductase:oxygen oxidoreductase (24-hydroxylating), EC 1.14.13.98
   cholesterol + H+ + NADPH + O2 => 24-hydroxycholesterol + H2O + NADP+  (cytosol)
   Genes: CYP46A1

4314. MAR01737, EC 1.14.13.99
   24-hydroxycholesterol + H+ + NADPH + O2 => cholest-5-ene-3beta,7alpha,24(S)-triol + H2O + NADP+  (cytosol)
   Genes: CYP39A1

4315. MAR01738, EC 1.1.1.181
   cholest-5-ene-3beta,7alpha,24(S)-triol + NAD+ => 4-cholesten-7alpha,24(S)-diol-3-one + H+ + NADH  (cytosol)
   Genes: HSD3B7

4316. MAR01739, EC 1.14.13.95
   4-cholesten-7alpha,24(S)-diol-3-one + H+ + NADPH + O2 => 4-cholesten-7alpha,12alpha,24(S)-triol-3-one + H2O + NADP+  (cytosol)
   Genes: CYP8B1

4317. MAR01740, EC 1.3.1.3
   4-cholesten-7alpha,12alpha,24(S)-triol-3-one + H+ + NADPH => 5beta-cholestan-7alpha,12alpha,24(S)-triol-3-one + NADP+  (cytosol)
   Genes: AKR1D1

4318. MAR01742, EC 1.1.1.50
   5beta-cholestan-7alpha,12alpha,24(S)-triol-3-one + H+ + NADPH => 5beta-cholestan-3alpha,7alpha,12alpha,24(S)-tetrol + NADP+  (cytosol)
   Genes: AKR1C4

4319. MAR01741, EC 1.3.1.3
   4-cholesten-7alpha,24(S)-diol-3-one + H+ + NADPH => 5beta-cholestan-7alpha,24(S)-diol-3-one + NADP+  (cytosol)
   Genes: AKR1D1

4320. MAR01743, EC 1.1.1.50
   5beta-cholestan-7alpha,24(S)-diol-3-one + H+ + NADPH => 5beta-cholestan-3alpha,7alpha,24(S)-triol + NADP+  (cytosol)
   Genes: AKR1C4

4321. cholesterol 26-hydroxylase, EC 1.14.99.38
   cholesterol + H+ + NADPH + O2 => 26-hydroxycholesterol + H2O + NADP+  (cytosol)
   Genes: CH25H

4322. cholest-5-ene-3beta,26-diol,[NADPH---hemoprotein reductase]:oxygen oxidoreductase (7alpha-hydroxylating), EC 1.14.13.-
   26-hydroxycholesterol + H+ + NADPH + O2 => cholest-5-ene-3beta,7alpha,27-triol + H2O + NADP+  (cytosol)
   Genes: CYP2E1

4323. MAR01766, EC 1.1.1.181
   cholest-5-ene-3beta,7alpha,27-triol + NAD+ => 4-cholesten-7alpha,27-diol-3-one + H+ + NADH  (cytosol)
   Genes: HSD3B7

4324. MAR01767, EC 1.14.13.95
   4-cholesten-7alpha,27-diol-3-one + H+ + NADPH + O2 => 4-cholesten-7alpha,12alpha,27-triol-3-one + H2O + NADP+  (cytosol)
   Genes: CYP8B1

4325. MAR01768, EC 1.3.1.3
   4-cholesten-7alpha,12alpha,27-triol-3-one + H+ + NADPH => 5beta-cholestan-7alpha,12alpha,27-triol-3-one + NADP+  (cytosol)
   Genes: AKR1D1

4326. MAR01770, EC 1.1.1.50
   5beta-cholestan-7alpha,12alpha,27-triol-3-one + H+ + NADPH => 5beta-cholestane-3alpha,7alpha,12alpha,26-tetrol + NADP+  (cytosol)
   Genes: AKR1C4

4327. MAR01608, EC 1.14.13.15
   5beta-cholestane-3alpha,7alpha,12alpha,26-tetrol + NAD+ => 3alpha,7alpha,12alpha-trihydroxy-5beta-cholestan-26-al + H+ + NADH  (cytosol)
   Genes: CYP27A1

4328. 3alpha,7alpha,12alpha-Trihydroxy-5beta-cholestan-26-al:NAD+ 26-oxidoreductase, EC 1.14.13.15
   3alpha,7alpha,12alpha-trihydroxy-5beta-cholestan-26-al + H2O + NAD+ => 3alpha,7alpha,12alpha-trihydroxy-5beta-cholestanate + 2 H+ + NADH  (cytosol)
   Genes: CYP27A1

4329. 3alpha,7alpha,12alpha-trihydroxy-5beta-cholestanoate:CoA ligase (AMP-forming), EC 6.2.1.7
   3alpha,7alpha,12alpha-trihydroxy-5beta-cholestanate + ATP + CoA => 25(R)THCA-CoA + AMP + PPi  (cytosol)
   Genes: SLC27A5

4330. 3alpha,7alpha,12alpha-trihydroxy-5beta-cholestanoate:CoA ligase (AMP-forming), EC 6.2.1.7
   3alpha,7alpha,12alpha-trihydroxy-5beta-cholestanate + ATP + CoA => 25(R)THCA-CoA + AMP + PPi  (cytosol)
   Genes: SLC27A2

4331. (reversible)
   3alpha,7alpha,12alpha-trihydroxy-5beta-cholestanate + 2 H+ + NADPH => 3alpha,7alpha,12alpha-trihydroxy-5beta-cholestan-27-al + H2O + NADP+  (cytosol)

4332. MAR03210
   3alpha,7alpha,12alpha-trihydroxy-5beta-cholestan-27-al + H2O + NADP+ => 3alpha,7alpha,12alpha-trihydroxy-5beta-cholestanate + 2 H+ + NADPH  (cytosol)

4333. Aldehyde Dehydrogenase (NAD+), EC 1.2.1.3
   3alpha,7alpha,12alpha-trihydroxy-5beta-cholestanate + 2 H+ + NADH => 3alpha,7alpha,12alpha-trihydroxy-5beta-cholestan-27-al + H2O + NAD+  (cytosol)
   Genes: ALDH3A1

4334. (reversible)
   3alpha,7alpha,12alpha-trihydroxy-5beta-cholestan-27-al + H2O => 5beta-cholestane-3alpha,7alpha,12alpha,27,27-pentaol  (cytosol)

4335. MAR03774
   5beta-cholestane-3alpha,7alpha,12alpha,27,27-pentaol => 3alpha,7alpha,12alpha-trihydroxy-5beta-cholestan-27-al + H2O  (cytosol)

4336. Aldehyde Dehydrogenase (NAD+) (reversible), EC 1.2.1.3
   3alpha,7alpha,12alpha-trihydroxy-5beta-cholestan-27-al + H2O + NAD+ => 3alpha,7alpha,12alpha-trihydroxy-5beta-cholestanate + 2 H+ + NADH  (cytosol)
   Genes: ALDH3A1

4337. Aldehyde Dehydrogenase (NAD+), EC 1.2.1.3
   3alpha,7alpha,12alpha-trihydroxy-5beta-cholestanate + 2 H+ + NADH => 3alpha,7alpha,12alpha-trihydroxy-5beta-cholestan-27-al + H2O + NAD+  (cytosol)
   Genes: ALDH9A1

4338. Aldehyde Dehydrogenase (NAD+) (reversible), EC 1.2.1.3
   3alpha,7alpha,12alpha-trihydroxy-5beta-cholestan-27-al + H2O + NAD+ => 3alpha,7alpha,12alpha-trihydroxy-5beta-cholestanate + 2 H+ + NADH  (cytosol)
   Genes: ALDH9A1

4339. MAR01803, EC 1.14.13.15
   3alpha,7alpha,12alpha-trihydroxy-5beta-cholestan-26-al + H+ + NADH => 5beta-cholestane-3alpha,7alpha,12alpha,27-tetraol + NAD+  (cytosol)
   Genes: CYP27A1

4340. (reversible), EC 1.14.13.15
   5beta-cholestane-3alpha,7alpha,12alpha,27-tetraol + NAD+ => 3alpha,7alpha,12alpha-trihydroxy-5beta-cholestan-26-al + H+ + NADH  (cytosol)
   Genes: CYP27A1

4341. MAR01804_EXP_1, EC 1.14.13.-
   5beta-cholestane-3alpha,7alpha,12alpha,27-tetraol + H+ + NADPH + O2 => 5beta-cholestane-3alpha,7alpha,12alpha,27,27-pentaol + H2O + NADP+  (cytosol)
   Genes: CYP2E1

4342. MAR01804_EXP_2, EC 1.14.13.-
   5beta-cholestane-3alpha,7alpha,12alpha,27-tetraol + H+ + NADPH + O2 => 5beta-cholestane-3alpha,7alpha,12alpha,27,27-pentaol + H2O + NADP+  (cytosol)
   Genes: CYP27A1

4343. MAR03766
   5beta-cholestane-3alpha,7alpha,12alpha,26-tetrol + H+ + NADPH + O2 => 5beta-cholestane-3alpha,7alpha,12alpha,27,27-pentaol + H2O + NADP+  (cytosol)

4344. MAR01769, EC 1.3.1.3
   4-cholesten-7alpha,27-diol-3-one + H+ + NADPH => 5beta-cholestan-7alpha,27-diol-3-one + NADP+  (cytosol)
   Genes: AKR1D1

4345. MAR01771, EC 1.1.1.50
   5beta-cholestan-7alpha,27-diol-3-one + H+ + NADPH => 5beta-cholestane-3alpha,7alpha,26-triol + NADP+  (cytosol)
   Genes: AKR1C4

4346. (reversible), EC 1.1.1.1
   5beta-cholestane-3alpha,7alpha,26-triol + NAD+ => 3alpha,7alpha-dihydroxy-5beta-cholestan-26-al + H+ + NADH  (cytosol)
   Genes: ADHFE1

4347. MAR01684_EXP_1, EC 1.1.1.1
   3alpha,7alpha-dihydroxy-5beta-cholestan-26-al + H+ + NADH => 5beta-cholestane-3alpha,7alpha,26-triol + NAD+  (cytosol)
   Genes: ADHFE1

4348. (reversible), EC 1.1.1.1
   5beta-cholestane-3alpha,7alpha,26-triol + NAD+ => 3alpha,7alpha-dihydroxy-5beta-cholestan-26-al + H+ + NADH  (cytosol)
   Genes: ADH6

4349. MAR01684_EXP_2, EC 1.1.1.1
   3alpha,7alpha-dihydroxy-5beta-cholestan-26-al + H+ + NADH => 5beta-cholestane-3alpha,7alpha,26-triol + NAD+  (cytosol)
   Genes: ADH6

4350. (reversible), EC 1.1.1.1
   5beta-cholestane-3alpha,7alpha,26-triol + NAD+ => 3alpha,7alpha-dihydroxy-5beta-cholestan-26-al + H+ + NADH  (cytosol)
   Genes: ADH1A

4351. MAR01684_EXP_3, EC 1.1.1.1
   3alpha,7alpha-dihydroxy-5beta-cholestan-26-al + H+ + NADH => 5beta-cholestane-3alpha,7alpha,26-triol + NAD+  (cytosol)
   Genes: ADH1A

4352. (reversible), EC 1.1.1.1
   5beta-cholestane-3alpha,7alpha,26-triol + NAD+ => 3alpha,7alpha-dihydroxy-5beta-cholestan-26-al + H+ + NADH  (cytosol)
   Genes: ADH7

4353. MAR01684_EXP_4, EC 1.1.1.1
   3alpha,7alpha-dihydroxy-5beta-cholestan-26-al + H+ + NADH => 5beta-cholestane-3alpha,7alpha,26-triol + NAD+  (cytosol)
   Genes: ADH7

4354. (reversible), EC 1.1.1.1
   5beta-cholestane-3alpha,7alpha,26-triol + NAD+ => 3alpha,7alpha-dihydroxy-5beta-cholestan-26-al + H+ + NADH  (cytosol)
   Genes: ADH1B

4355. MAR01684_EXP_5, EC 1.1.1.1
   3alpha,7alpha-dihydroxy-5beta-cholestan-26-al + H+ + NADH => 5beta-cholestane-3alpha,7alpha,26-triol + NAD+  (cytosol)
   Genes: ADH1B

4356. (reversible), EC 1.1.1.1
   5beta-cholestane-3alpha,7alpha,26-triol + NAD+ => 3alpha,7alpha-dihydroxy-5beta-cholestan-26-al + H+ + NADH  (cytosol)
   Genes: ADH5

4357. MAR01684_EXP_6, EC 1.1.1.1
   3alpha,7alpha-dihydroxy-5beta-cholestan-26-al + H+ + NADH => 5beta-cholestane-3alpha,7alpha,26-triol + NAD+  (cytosol)
   Genes: ADH5

4358. (reversible), EC 1.1.1.1
   5beta-cholestane-3alpha,7alpha,26-triol + NAD+ => 3alpha,7alpha-dihydroxy-5beta-cholestan-26-al + H+ + NADH  (cytosol)
   Genes: ADH4

4359. MAR01684_EXP_7, EC 1.1.1.1
   3alpha,7alpha-dihydroxy-5beta-cholestan-26-al + H+ + NADH => 5beta-cholestane-3alpha,7alpha,26-triol + NAD+  (cytosol)
   Genes: ADH4

4360. (reversible), EC 1.1.1.1
   5beta-cholestane-3alpha,7alpha,26-triol + NAD+ => 3alpha,7alpha-dihydroxy-5beta-cholestan-26-al + H+ + NADH  (cytosol)
   Genes: ADH1C

4361. MAR01684_EXP_8, EC 1.1.1.1
   3alpha,7alpha-dihydroxy-5beta-cholestan-26-al + H+ + NADH => 5beta-cholestane-3alpha,7alpha,26-triol + NAD+  (cytosol)
   Genes: ADH1C

4362. 3alpha,7alpha-Dihydroxy-5beta-cholestan-26-al:NAD+ oxidoreductase, EC 1.2.1.3
   3alpha,7alpha-dihydroxy-5beta-cholestan-26-al + H2O + NAD+ => 3alpha,7alpha-dihydroxy-5beta-cholestanate + 2 H+ + NADH  (cytosol)
   Genes: ALDH3A2

4363. 3alpha,7alpha-Dihydroxy-5beta-cholestan-26-al:NAD+ oxidoreductase (reversible), EC 1.2.1.3
   3alpha,7alpha-dihydroxy-5beta-cholestanate + 2 H+ + NADH => 3alpha,7alpha-dihydroxy-5beta-cholestan-26-al + H2O + NAD+  (cytosol)
   Genes: ALDH3A2

4364. 3alpha,7alpha-Dihydroxy-5beta-cholestan-26-al:NAD+ oxidoreductase, EC 1.2.1.3
   3alpha,7alpha-dihydroxy-5beta-cholestan-26-al + H2O + NAD+ => 3alpha,7alpha-dihydroxy-5beta-cholestanate + 2 H+ + NADH  (cytosol)
   Genes: ALDH2

4365. 3alpha,7alpha-Dihydroxy-5beta-cholestan-26-al:NAD+ oxidoreductase (reversible), EC 1.2.1.3
   3alpha,7alpha-dihydroxy-5beta-cholestanate + 2 H+ + NADH => 3alpha,7alpha-dihydroxy-5beta-cholestan-26-al + H2O + NAD+  (cytosol)
   Genes: ALDH2

4366. 3alpha,7alpha-Dihydroxy-5beta-cholestan-26-al:NAD+ oxidoreductase, EC 1.2.1.3
   3alpha,7alpha-dihydroxy-5beta-cholestan-26-al + H2O + NAD+ => 3alpha,7alpha-dihydroxy-5beta-cholestanate + 2 H+ + NADH  (cytosol)
   Genes: ALDH1B1

4367. 3alpha,7alpha-Dihydroxy-5beta-cholestan-26-al:NAD+ oxidoreductase (reversible), EC 1.2.1.3
   3alpha,7alpha-dihydroxy-5beta-cholestanate + 2 H+ + NADH => 3alpha,7alpha-dihydroxy-5beta-cholestan-26-al + H2O + NAD+  (cytosol)
   Genes: ALDH1B1

4368. 3alpha,7alpha-Dihydroxy-5beta-cholestan-26-al:NAD+ oxidoreductase, EC 1.2.1.3
   3alpha,7alpha-dihydroxy-5beta-cholestan-26-al + H2O + NAD+ => 3alpha,7alpha-dihydroxy-5beta-cholestanate + 2 H+ + NADH  (cytosol)
   Genes: ALDH9A1

4369. 3alpha,7alpha-Dihydroxy-5beta-cholestan-26-al:NAD+ oxidoreductase (reversible), EC 1.2.1.3
   3alpha,7alpha-dihydroxy-5beta-cholestanate + 2 H+ + NADH => 3alpha,7alpha-dihydroxy-5beta-cholestan-26-al + H2O + NAD+  (cytosol)
   Genes: ALDH9A1

4370. 3alpha,7alpha-Dihydroxy-5beta-cholestan-26-al:NAD+ oxidoreductase, EC 1.2.1.3
   3alpha,7alpha-dihydroxy-5beta-cholestan-26-al + H2O + NAD+ => 3alpha,7alpha-dihydroxy-5beta-cholestanate + 2 H+ + NADH  (cytosol)
   Genes: ALDH7A1

4371. 3alpha,7alpha-Dihydroxy-5beta-cholestan-26-al:NAD+ oxidoreductase (reversible), EC 1.2.1.3
   3alpha,7alpha-dihydroxy-5beta-cholestanate + 2 H+ + NADH => 3alpha,7alpha-dihydroxy-5beta-cholestan-26-al + H2O + NAD+  (cytosol)
   Genes: ALDH7A1

4372. (reversible), EC 1.5.3.11
   3alpha,7alpha-dihydroxy-5beta-cholestan-26-al + H+ + NADH => 5beta-cholestane-3alpha,7alpha,27-triol + NAD+  (cytosol)

4373. MAR02883, EC 1.5.3.11
   5beta-cholestane-3alpha,7alpha,27-triol + NAD+ => 3alpha,7alpha-dihydroxy-5beta-cholestan-26-al + H+ + NADH  (cytosol)

4374. MAR02889, EC 5.3.3.8
   3alpha,7alpha-dihydroxy-5beta-cholestan-26-al + H2O + NADP+ => 3alpha,7alpha-dihydroxy-5beta-cholestanate + 2 H+ + NADPH  (cytosol)

4375. 3alpha,7alpha-dihydroxy-5beta-cholestanate:CoA ligase (AMP-forming), EC 6.2.1.28, 6.2.1.7
   3alpha,7alpha-dihydroxy-5beta-cholestanate + ATP + CoA => 25(R)DHCA-CoA + AMP + PPi  (cytosol)
   Genes: SLC27A5

4376. Propionyl Coenzyme A C2-Trimethyltridecanoyltransferase, EC 2.3.1.154
   25(R)DHCA-CoA + CoA + O2 => chenodeoxycholoyl-CoA + H2O + propanoyl-CoA  (cytosol)

4377. Propionyladenylate:CoA propionyltransferase, EC 6.2.1.17, 6.2.1.1
   AMP + H+ + propanoyl-CoA => CoA + propinol adenylate  (cytosol)
   Genes: ACSS3

4378. Propionyladenylate:CoA propionyltransferase (reversible), EC 6.2.1.17, 6.2.1.1
   CoA + propinol adenylate => AMP + H+ + propanoyl-CoA  (cytosol)
   Genes: ACSS3

4379. Propionyladenylate:CoA propionyltransferase, EC 6.2.1.17, 6.2.1.1
   AMP + H+ + propanoyl-CoA => CoA + propinol adenylate  (cytosol)
   Genes: ACSS2

4380. Propionyladenylate:CoA propionyltransferase (reversible), EC 6.2.1.17, 6.2.1.1
   CoA + propinol adenylate => AMP + H+ + propanoyl-CoA  (cytosol)
   Genes: ACSS2

4381. Propionyladenylate:CoA propionyltransferase, EC 6.2.1.17, 6.2.1.1
   AMP + H+ + propanoyl-CoA => CoA + propinol adenylate  (cytosol)
   Genes: ACSS1

4382. Propionyladenylate:CoA propionyltransferase (reversible), EC 6.2.1.17, 6.2.1.1
   CoA + propinol adenylate => AMP + H+ + propanoyl-CoA  (cytosol)
   Genes: ACSS1

4383. propanoyl-CoA:oxaloacetate C-propanoyltransferase (thioester-hydrolysing, 1-carboxyethyl-forming)
   H2O + OAA + propanoyl-CoA => 2-methylcitrate + CoA + H+  (cytosol)

4384. 3alpha,7alpha-dihydroxy-5beta-cholestanate:CoA ligase (AMP-forming), EC 6.2.1.28, 6.2.1.7
   3alpha,7alpha-dihydroxy-5beta-cholestanate + ATP + CoA => 25(R)DHCA-CoA + AMP + PPi  (cytosol)
   Genes: SLC27A2

4385. (reversible), EC 5.3.3.8
   3alpha,7alpha-dihydroxy-5beta-cholestanate + 2 H+ + NADPH => 3alpha,7alpha-dihydroxy-5beta-cholestan-26-al + H2O + NADP+  (cytosol)

4386. MAR03216, EC 2.1.1.13
   cholest-5-ene-3beta,7alpha,27-triol + H+ + 2 NADPH + 2 O2 => 3beta,7alpha-dihydroxy-5-cholestenoate + 3 H2O + 2 NADP+  (cytosol)

4387. MAR02938
   3beta,7alpha-dihydroxy-5-cholestenoate + NADP+ => 7alpha-hydroxy-3-oxo-4-cholestenoic acid + H+ + NADPH  (cytosol)

4388. (reversible)
   7alpha-hydroxy-3-oxo-4-cholestenoic acid + H+ + NADPH => 3beta,7alpha-dihydroxy-5-cholestenoate + NADP+  (cytosol)

4389. cholest-5-ene-3beta,26-diol,[NADPH---hemoprotein reductase]:oxygen oxidoreductase (7alpha-hydroxylating), EC 1.14.13.-
   26-hydroxycholesterol + H+ + NADPH + O2 => cholest-5-ene-3beta,7alpha,27-triol + H2O + NADP+  (cytosol)
   Genes: CYP27A1

4390. MAR02936, EC 5.3.3.1
   26-hydroxycholesterol + NADP+ => 3beta-hydroxy-5-cholestenal + H+ + NADPH  (cytosol)

4391. (reversible), EC 5.3.3.1
   3beta-hydroxy-5-cholestenal + H+ + NADPH => 26-hydroxycholesterol + NADP+  (cytosol)

4392. MAR02939, EC 1.14.13.67
   3beta-hydroxy-5-cholestenal + H2O + NADP+ => 3beta-hydroxy-5-cholestene-27-oate + 2 H+ + NADPH  (cytosol)

4393. MAR02937
   3beta-hydroxy-5-cholestene-27-oate + H+ + NADPH + O2 => 3beta,7alpha-dihydroxy-5-cholestenoate + H2O + NADP+  (cytosol)

4394. (reversible), EC 1.14.13.67
   3beta-hydroxy-5-cholestene-27-oate + 2 H+ + NADPH => 3beta-hydroxy-5-cholestenal + H2O + NADP+  (cytosol)

4395. 3'-phosphoadenylyl-sulfate:cholesterol sulfotransferase, EC 2.8.2.2
   cholesterol + PAPS => cholesterol-sulfate + H+ + PAP  (cytosol)
   Genes: SULT1A3

4396. MAR01924_EXP_1
   cholesterol + STAR => cholesterol-STAR  (cytosol)
   Genes: STARD7

4397. MAR01924_EXP_2
   cholesterol + STAR => cholesterol-STAR  (cytosol)
   Genes: STARD8

4398. MAR01924_EXP_3
   cholesterol + STAR => cholesterol-STAR  (cytosol)
   Genes: STARD13

4399. MAR01924_EXP_4
   cholesterol + STAR => cholesterol-STAR  (cytosol)
   Genes: STAR

4400. MAR01924_EXP_5
   cholesterol + STAR => cholesterol-STAR  (cytosol)
   Genes: STARD9

4401. MAR01924_EXP_6
   cholesterol + STAR => cholesterol-STAR  (cytosol)
   Genes: STARD4

4402. MAR01924_EXP_7
   cholesterol + STAR => cholesterol-STAR  (cytosol)
   Genes: STARD5

4403. MAR01924_EXP_8
   cholesterol + STAR => cholesterol-STAR  (cytosol)
   Genes: STARD6

4404. MAR01924_EXP_9
   cholesterol + STAR => cholesterol-STAR  (cytosol)
   Genes: STARD10

4405. Cholesterol:oxygen oxidoreductase (side-chain-cleaving), EC 1.14.15.6
   cholesterol + 2 H+ + O2 + 2 reduced adrenal ferredoxin => 20-hydroxycholesterol + H2O + 2 oxidized adrenal ferredoxin  (cytosol)
   Genes: CYP11A1

4406. 20alpha-hydroxycholesterol,NADPH-hemoprotein reductase:oxygen oxidoreductase (17alpha-hydroxylating), EC 1.14.99.9
   20-hydroxycholesterol + H+ + NADPH + O2 => 17alpha,20alpha-dihydroxycholesterol + H2O + NADP+  (cytosol)
   Genes: CYP17A1

4407. 17alpha,20alpha-Dihydroxycholesterol:oxygen oxidoreductase (side-chain-cleaving), EC 1.14.15.6
   17alpha,20alpha-dihydroxycholesterol + 4 H+ + 2 O2 + 4 reduced adrenal ferredoxin => 17alpha-hydroxypregnenolone + 3 H2O + isocaproic-aldehyde + 4 oxidized adrenal ferredoxin  (cytosol)
   Genes: CYP11A1

4408. 17alpha-hydroxypregnenolone,NADPH-hemoprotein reductase:oxygen oxidoreductase (21-hydroxylating), EC 1.14.99.10
   17alpha-hydroxypregnenolone + H+ + NADPH + O2 => 17alpha,21-dihydroxypregnenolone + H2O + NADP+  (cytosol)
   Genes: CYP21A2

4409. 11-Deoxycortisol delta5-delat4-isomerase, EC 1.1.1.145, 5.3.3.1
   17alpha,21-dihydroxypregnenolone + NAD+ => 11-deoxycortisol + H+ + NADH  (cytosol)
   Genes: HSD3B1

4410. 11-Deoxycortisol delta5-delat4-isomerase, EC 1.1.1.145, 5.3.3.1
   17alpha,21-dihydroxypregnenolone + NAD+ => 11-deoxycortisol + H+ + NADH  (cytosol)
   Genes: HSD3B2

4411. 17alpha,21-dihydroxypregnenolone:oxygen oxidoreductase (11-hydroxylating), EC 1.14.15.4
   17alpha,21-dihydroxypregnenolone + 2 H+ + O2 + 2 reduced ferredoxin => 11beta,17alpha,21-trihydroxypregnenolone + H2O + 2 oxidized ferredoxin  (cytosol)
   Genes: CYP11B1

4412. Cortisol delta5-delat4-isomerase, EC 1.1.1.145, 5.3.3.1
   11beta,17alpha,21-trihydroxypregnenolone + NAD+ => cortisol + H+ + NADH  (cytosol)
   Genes: HSD3B1

4413. 21-deoxycortisol,NADPH-hemoprotein reductase:oxygen oxidoreductase (21-hydroxylating), EC 1.14.99.10
   cortisol + H2O + NADP+ => 21-deoxycortisol + H+ + NADPH + O2  (cytosol)
   Genes: CYP21A2

4414. 11beta-hydroxyprogesterone,NADPH-hemoprotein reductase:oxygen oxidoreductase (17alpha-hydroxylating), EC 1.14.99.9
   21-deoxycortisol + H2O + NADP+ => 11beta-hydroxyprogesterone + H+ + NADPH + O2  (cytosol)
   Genes: CYP17A1

4415. 11beta-hydroxyprogesterone,NADPH-hemoprotein reductase:oxygen oxidoreductase (21-hydroxylating), EC 1.14.99.10
   11beta-hydroxyprogesterone + H+ + NADPH + O2 => corticosterone + H2O + NADP+  (cytosol)
   Genes: CYP21A2

4416. Cortisol:NADP+ 11-oxidoreductase, EC 1.1.1.146
   cortisol + NADP+ => cortisone + H+ + NADPH  (cytosol)
   Genes: HSD11B1

4417. MAR01999_EXP_1, EC 1.14.15.4, 1.14.99.9
   cortisol + H+ + 2 NADPH + O2 => 11beta-hydroxyandrost-4-ene-3,17-dione + acetate + 2 H2O + 2 NADP+  (cytosol)
   Genes: CYP17A1

4418. MAR01999_EXP_2, EC 1.14.15.4, 1.14.99.9
   cortisol + H+ + 2 NADPH + O2 => 11beta-hydroxyandrost-4-ene-3,17-dione + acetate + 2 H2O + 2 NADP+  (cytosol)
   Genes: CYP11B1

4419. MAR01999_EXP_3, EC 1.14.15.4, 1.14.99.9
   cortisol + H+ + 2 NADPH + O2 => 11beta-hydroxyandrost-4-ene-3,17-dione + acetate + 2 H2O + 2 NADP+  (cytosol)
   Genes: CYP11B2

4420. MAR01999_EXP_4, EC 1.14.15.4, 1.14.99.9
   cortisol + H+ + 2 NADPH + O2 => 11beta-hydroxyandrost-4-ene-3,17-dione + acetate + 2 H2O + 2 NADP+  (cytosol)
   Genes: BCO2

4421. Cortisol delta5-delat4-isomerase, EC 1.1.1.145, 5.3.3.1
   11beta,17alpha,21-trihydroxypregnenolone + NAD+ => cortisol + H+ + NADH  (cytosol)
   Genes: HSD3B2

4422. 17alpha,21-dihydroxypregnenolone:oxygen oxidoreductase (11-hydroxylating), EC 1.14.15.4
   17alpha,21-dihydroxypregnenolone + 2 H+ + O2 + 2 reduced ferredoxin => 11beta,17alpha,21-trihydroxypregnenolone + H2O + 2 oxidized ferredoxin  (cytosol)
   Genes: CYP11B2

4423. MAR01958, EC 4.1.2.30
   17alpha-hydroxypregnenolone + 2 H+ + 2 NADPH + O2 => acetaldehyde + dehydroepiandrosterone + 2 H2O + 2 NADP+  (cytosol)
   Genes: CYP17A1

4424. dehydroepiandrosterone:NAD+ oxidoreductase, EC 1.1.1.145
   dehydroepiandrosterone + NAD+ => 5-androstene-3,17-dione + H+ + NADH  (cytosol)
   Genes: HSD3B1

4425. MAR01970_EXP_1, EC 5.3.3.1
   5-androstene-3,17-dione + H+ + NAD+ => 4-androstene-3,17-dione + NADH  (cytosol)
   Genes: HSD3B1

4426. testosterone:NADP+ 17-oxidoreductase, EC 1.1.1.62, 1.1.1.64
   4-androstene-3,17-dione + H+ + NADPH => NADP+ + testosterone  (cytosol)
   Genes: HSD17B6

4427. dihydrotestosterone:NADP+ delta4-oxidoreductase, EC 1.3.1.22
   H+ + NADPH + testosterone => 5-alpha-dihydrotestosterone + NADP+  (cytosol)
   Genes: SRD5A3

4428. dihydrotestosterone:NADP+ delta4-oxidoreductase, EC 1.3.1.22
   H+ + NADPH + testosterone => 5-alpha-dihydrotestosterone + NADP+  (cytosol)
   Genes: SRD5A1

4429. dihydrotestosterone:NADP+ delta4-oxidoreductase, EC 1.3.1.22
   H+ + NADPH + testosterone => 5-alpha-dihydrotestosterone + NADP+  (cytosol)
   Genes: SRD5A2

4430. MAR02029_EXP_1, EC 1.14.14.1
   2 H+ + O2 + testosterone => 19-hydroxytestosterone + H2O  (cytosol)
   Genes: CYP3A43

4431. MAR02030_EXP_1, EC 1.14.14.1
   19-hydroxytestosterone + 2 H+ + O2 => 19-oxo-testosterone + 2 H2O  (cytosol)
   Genes: CYP3A43

4432. MAR02031_EXP_1, EC 1.14.14.1
   19-oxo-testosterone + NADPH + O2 => estradiol-17beta + formate + H2O + NADP+  (cytosol)
   Genes: CYP3A43

4433. MAR02042_EXP_1, EC 1.14.14.1
   estradiol-17beta + H+ + NADPH + O2 => 2-hydroxyestradiol-17beta + H2O + NADP+  (cytosol)
   Genes: CYP3A43

4434. (reversible), EC 2.1.1.6
   2-hydroxyestradiol-17beta + SAM => 2-hydroxy-3-methoxy-17beta-estradiol + H+ + SAH  (cytosol)
   Genes: COMT

4435. MAR02044_EXP_1, EC 2.1.1.6
   2-hydroxy-3-methoxy-17beta-estradiol + H+ + SAH => 2-hydroxyestradiol-17beta + SAM  (cytosol)
   Genes: COMT

4436. (reversible), EC 2.1.1.6
   2-hydroxyestradiol-17beta + SAM => 2-hydroxy-3-methoxy-17beta-estradiol + H+ + SAH  (cytosol)
   Genes: LRRC51

4437. MAR02044_EXP_2, EC 2.1.1.6
   2-hydroxy-3-methoxy-17beta-estradiol + H+ + SAH => 2-hydroxyestradiol-17beta + SAM  (cytosol)
   Genes: LRRC51

4438. MAR02045_EXP_1, EC 2.1.1.6
   2-hydroxyestradiol-17beta + SAM => 2-methoxyestradiol-17beta + H+ + SAH  (cytosol)
   Genes: COMT

4439. (reversible), EC 2.1.1.6
   2-methoxyestradiol-17beta + H+ + SAH => 2-hydroxyestradiol-17beta + SAM  (cytosol)
   Genes: COMT

4440. MAR02045_EXP_2, EC 2.1.1.6
   2-hydroxyestradiol-17beta + SAM => 2-methoxyestradiol-17beta + H+ + SAH  (cytosol)
   Genes: LRRC51

4441. (reversible), EC 2.1.1.6
   2-methoxyestradiol-17beta + H+ + SAH => 2-hydroxyestradiol-17beta + SAM  (cytosol)
   Genes: LRRC51

4442. (reversible), EC 1.11.1.7, 1.11.1.8, 1.11.2.2
   2-hydroxyestradiol-17beta + H+ + H2O2 => 17beta-estradiol-2,3-semiquinone + 2 H2O  (cytosol)
   Genes: MPO

4443. MAR02099_EXP_1, EC 1.11.1.7, 1.11.1.8, 1.11.2.2
   17beta-estradiol-2,3-semiquinone + 2 H2O => 2-hydroxyestradiol-17beta + H+ + H2O2  (cytosol)
   Genes: MPO

4444. (reversible), EC 1.11.1.7, 1.11.1.8, 1.11.2.2
   2-hydroxyestradiol-17beta + H+ + H2O2 => 17beta-estradiol-2,3-semiquinone + 2 H2O  (cytosol)
   Genes: TPO

4445. MAR02099_EXP_2, EC 1.11.1.7, 1.11.1.8, 1.11.2.2
   17beta-estradiol-2,3-semiquinone + 2 H2O => 2-hydroxyestradiol-17beta + H+ + H2O2  (cytosol)
   Genes: TPO

4446. (reversible), EC 1.11.1.7, 1.11.1.8, 1.11.2.2
   2-hydroxyestradiol-17beta + H+ + H2O2 => 17beta-estradiol-2,3-semiquinone + 2 H2O  (cytosol)
   Genes: PRDX6

4447. MAR02099_EXP_3, EC 1.11.1.7, 1.11.1.8, 1.11.2.2
   17beta-estradiol-2,3-semiquinone + 2 H2O => 2-hydroxyestradiol-17beta + H+ + H2O2  (cytosol)
   Genes: PRDX6

4448. (reversible), EC 1.11.1.7, 1.11.1.8, 1.11.2.2
   2-hydroxyestradiol-17beta + H+ + H2O2 => 17beta-estradiol-2,3-semiquinone + 2 H2O  (cytosol)
   Genes: EPX

4449. MAR02099_EXP_4, EC 1.11.1.7, 1.11.1.8, 1.11.2.2
   17beta-estradiol-2,3-semiquinone + 2 H2O => 2-hydroxyestradiol-17beta + H+ + H2O2  (cytosol)
   Genes: EPX

4450. (reversible), EC 1.11.1.7, 1.11.1.8, 1.11.2.2
   2-hydroxyestradiol-17beta + H+ + H2O2 => 17beta-estradiol-2,3-semiquinone + 2 H2O  (cytosol)
   Genes: LPO

4451. MAR02099_EXP_5, EC 1.11.1.7, 1.11.1.8, 1.11.2.2
   17beta-estradiol-2,3-semiquinone + 2 H2O => 2-hydroxyestradiol-17beta + H+ + H2O2  (cytosol)
   Genes: LPO

4452. MAR02102
   17beta-estradiol-2,3-semiquinone + O2 => 17beta-estradiol-2,3-quinone + H+ + O2-  (cytosol)

4453. MAR02042_EXP_10, EC 1.14.14.1
   estradiol-17beta + H+ + NADPH + O2 => 2-hydroxyestradiol-17beta + H2O + NADP+  (cytosol)
   Genes: CYP2C8

4454. MAR02042_EXP_11, EC 1.14.14.1
   estradiol-17beta + H+ + NADPH + O2 => 2-hydroxyestradiol-17beta + H2O + NADP+  (cytosol)
   Genes: CYP1A1

4455. MAR02042_EXP_12, EC 1.14.14.1
   estradiol-17beta + H+ + NADPH + O2 => 2-hydroxyestradiol-17beta + H2O + NADP+  (cytosol)
   Genes: CYP1A2

4456. MAR02042_EXP_13, EC 1.14.14.1
   estradiol-17beta + H+ + NADPH + O2 => 2-hydroxyestradiol-17beta + H2O + NADP+  (cytosol)
   Genes: CYP4B1

4457. MAR02042_EXP_14, EC 1.14.14.1
   estradiol-17beta + H+ + NADPH + O2 => 2-hydroxyestradiol-17beta + H2O + NADP+  (cytosol)
   Genes: CYP2U1

4458. MAR02042_EXP_15, EC 1.14.14.1
   estradiol-17beta + H+ + NADPH + O2 => 2-hydroxyestradiol-17beta + H2O + NADP+  (cytosol)
   Genes: CYP3A4

4459. MAR02042_EXP_16, EC 1.14.14.1
   estradiol-17beta + H+ + NADPH + O2 => 2-hydroxyestradiol-17beta + H2O + NADP+  (cytosol)
   Genes: CYP3A7

4460. MAR02042_EXP_17, EC 1.14.14.1
   estradiol-17beta + H+ + NADPH + O2 => 2-hydroxyestradiol-17beta + H2O + NADP+  (cytosol)
   Genes: CYP2C19

4461. MAR02042_EXP_18, EC 1.14.14.1
   estradiol-17beta + H+ + NADPH + O2 => 2-hydroxyestradiol-17beta + H2O + NADP+  (cytosol)
   Genes: CYP2S1

4462. MAR02042_EXP_19, EC 1.14.14.1
   estradiol-17beta + H+ + NADPH + O2 => 2-hydroxyestradiol-17beta + H2O + NADP+  (cytosol)
   Genes: CYP4F11

4463. MAR02042_EXP_2, EC 1.14.14.1
   estradiol-17beta + H+ + NADPH + O2 => 2-hydroxyestradiol-17beta + H2O + NADP+  (cytosol)
   Genes: CYP2D6

4464. MAR02042_EXP_20, EC 1.14.14.1
   estradiol-17beta + H+ + NADPH + O2 => 2-hydroxyestradiol-17beta + H2O + NADP+  (cytosol)
   Genes: CYP4Z1

4465. MAR02042_EXP_21, EC 1.14.14.1
   estradiol-17beta + H+ + NADPH + O2 => 2-hydroxyestradiol-17beta + H2O + NADP+  (cytosol)
   Genes: CYP4F12

4466. MAR02042_EXP_22, EC 1.14.14.1
   estradiol-17beta + H+ + NADPH + O2 => 2-hydroxyestradiol-17beta + H2O + NADP+  (cytosol)
   Genes: CYP4X1

4467. MAR02042_EXP_23, EC 1.14.14.1
   estradiol-17beta + H+ + NADPH + O2 => 2-hydroxyestradiol-17beta + H2O + NADP+  (cytosol)
   Genes: CYP4F8

4468. MAR02042_EXP_24, EC 1.14.14.1
   estradiol-17beta + H+ + NADPH + O2 => 2-hydroxyestradiol-17beta + H2O + NADP+  (cytosol)
   Genes: CYP2B6

4469. MAR02042_EXP_25, EC 1.14.14.1
   estradiol-17beta + H+ + NADPH + O2 => 2-hydroxyestradiol-17beta + H2O + NADP+  (cytosol)
   Genes: CYP2F1

4470. MAR02042_EXP_26, EC 1.14.14.1
   estradiol-17beta + H+ + NADPH + O2 => 2-hydroxyestradiol-17beta + H2O + NADP+  (cytosol)
   Genes: CYP2A13

4471. MAR02042_EXP_27, EC 1.14.14.1
   estradiol-17beta + H+ + NADPH + O2 => 2-hydroxyestradiol-17beta + H2O + NADP+  (cytosol)
   Genes: CYP2A7

4472. MAR02042_EXP_28, EC 1.14.14.1
   estradiol-17beta + H+ + NADPH + O2 => 2-hydroxyestradiol-17beta + H2O + NADP+  (cytosol)
   Genes: CYP2A6

4473. MAR02042_EXP_3, EC 1.14.14.1
   estradiol-17beta + H+ + NADPH + O2 => 2-hydroxyestradiol-17beta + H2O + NADP+  (cytosol)
   Genes: CYP3A5

4474. MAR02042_EXP_4, EC 1.14.14.1
   estradiol-17beta + H+ + NADPH + O2 => 2-hydroxyestradiol-17beta + H2O + NADP+  (cytosol)
   Genes: CYP2C18

4475. MAR02042_EXP_5, EC 1.14.14.1
   estradiol-17beta + H+ + NADPH + O2 => 2-hydroxyestradiol-17beta + H2O + NADP+  (cytosol)
   Genes: CYP2E1

4476. MAR02042_EXP_6, EC 1.14.14.1
   estradiol-17beta + H+ + NADPH + O2 => 2-hydroxyestradiol-17beta + H2O + NADP+  (cytosol)
   Genes: CYP2J2

4477. MAR02042_EXP_7, EC 1.14.14.1
   estradiol-17beta + H+ + NADPH + O2 => 2-hydroxyestradiol-17beta + H2O + NADP+  (cytosol)
   Genes: CYP19A1

4478. MAR02042_EXP_8, EC 1.14.14.1
   estradiol-17beta + H+ + NADPH + O2 => 2-hydroxyestradiol-17beta + H2O + NADP+  (cytosol)
   Genes: CYP1B1

4479. MAR02042_EXP_9, EC 1.14.14.1
   estradiol-17beta + H+ + NADPH + O2 => 2-hydroxyestradiol-17beta + H2O + NADP+  (cytosol)
   Genes: CYP2C9

4480. MAR02046, EC 1.14.13.67
   estradiol-17beta + H+ + NADPH + O2 => 4-hydroxy-17beta-estradiol + H2O + NADP+  (cytosol)
   Genes: CYP3A4

4481. MAR02048_EXP_1, EC 2.1.1.6
   4-hydroxy-17beta-estradiol + SAM => 4-methoxy-17beta-estradiol + H+ + SAH  (cytosol)
   Genes: COMT

4482. (reversible), EC 2.1.1.6
   4-methoxy-17beta-estradiol + H+ + SAH => 4-hydroxy-17beta-estradiol + SAM  (cytosol)
   Genes: COMT

4483. MAR02048_EXP_2, EC 2.1.1.6
   4-hydroxy-17beta-estradiol + SAM => 4-methoxy-17beta-estradiol + H+ + SAH  (cytosol)
   Genes: LRRC51

4484. (reversible), EC 2.1.1.6
   4-methoxy-17beta-estradiol + H+ + SAH => 4-hydroxy-17beta-estradiol + SAM  (cytosol)
   Genes: LRRC51

4485. (reversible), EC 1.11.1.7, 1.11.1.8, 1.11.2.2
   4-hydroxy-17beta-estradiol + H2O2 => 17beta-estradiol-3,4-semiquinone + 2 H2O  (cytosol)
   Genes: MPO

4486. MAR02088_EXP_1, EC 1.11.1.7, 1.11.1.8, 1.11.2.2
   17beta-estradiol-3,4-semiquinone + 2 H2O => 4-hydroxy-17beta-estradiol + H2O2  (cytosol)
   Genes: MPO

4487. (reversible), EC 1.11.1.7, 1.11.1.8, 1.11.2.2
   4-hydroxy-17beta-estradiol + H2O2 => 17beta-estradiol-3,4-semiquinone + 2 H2O  (cytosol)
   Genes: TPO

4488. MAR02088_EXP_2, EC 1.11.1.7, 1.11.1.8, 1.11.2.2
   17beta-estradiol-3,4-semiquinone + 2 H2O => 4-hydroxy-17beta-estradiol + H2O2  (cytosol)
   Genes: TPO

4489. (reversible), EC 1.11.1.7, 1.11.1.8, 1.11.2.2
   4-hydroxy-17beta-estradiol + H2O2 => 17beta-estradiol-3,4-semiquinone + 2 H2O  (cytosol)
   Genes: PRDX6

4490. MAR02088_EXP_3, EC 1.11.1.7, 1.11.1.8, 1.11.2.2
   17beta-estradiol-3,4-semiquinone + 2 H2O => 4-hydroxy-17beta-estradiol + H2O2  (cytosol)
   Genes: PRDX6

4491. (reversible), EC 1.11.1.7, 1.11.1.8, 1.11.2.2
   4-hydroxy-17beta-estradiol + H2O2 => 17beta-estradiol-3,4-semiquinone + 2 H2O  (cytosol)
   Genes: EPX

4492. MAR02088_EXP_4, EC 1.11.1.7, 1.11.1.8, 1.11.2.2
   17beta-estradiol-3,4-semiquinone + 2 H2O => 4-hydroxy-17beta-estradiol + H2O2  (cytosol)
   Genes: EPX